Arginine and proline metabolism in Streptococcus pneumoniae GA13224
Subsystem of AGORA2 Streptococcus pneumoniae GA13224, a genome-scale metabolic model of Streptococcus pneumoniae GA13224, version 2.01. It holds 14 reactions and 10 genes.

1. 5-deoxyadenosine nuclosidase (5DOAN)
   5-Deoxyadenosine + H2O → 5-deoxyribose + Adenine  (cytosol)

2. Adenosylmethionine Decarboxylase (ADMDC), EC 4.1.1.50
   S-Adenosyl-L-methionine + H+ → S-Adenosylmethioninamine + CO2  (cytosol)

3. Arginine deiminase (ARGDA), EC 3.5.3.6
   L-arginine + H2O → L-citrulline + Ammonium  (cytosol)
   Genes: CN61_RS13500

4. arginine decarboxylase (ARGDC), EC 4.1.1.19
   L-arginine + H+ → agmatinium(2+) + CO2  (cytosol)
   Genes: CN61_RS07885

5. Agmantine deiminase (AGMD), EC 3.5.3.12
   agmatinium(2+) + H2O → N-Carbamoylputrescine + Ammonium  (cytosol)
   Genes: CN61_RS07915

6. Carbamate kinase (CBMKr), EC 2.7.2.2
   ATP + CO2 + Ammonium ⇌ ADP + Carbamoyl phosphate + 2 H+  (cytosol)
   Genes: CN61_RS13510

7. L-Erythro-4-Hydroxyglutamate:2-Oxoglutarate Aminotransferase (EHGLAT), EC 2.6.1.1
   2-Oxoglutarate + erythro-4-hydroxy-L-glutamate(1-) → 4-hydroxy-2-oxoglutarate(2-) + L-glutamate  (cytosol)
   Genes: CN61_RS10255

8. 2-dehydro-3-deoxy-phosphogluconate aldolase (DDPGA), EC 4.1.2.14
   4-hydroxy-2-oxoglutarate(2-) ⇌ glyoxylate + Pyruvate  (cytosol)
   Genes: CN61_RS04740 and CN61_RS04740

9. glutamate 5-kinase (GLU5K), EC 2.7.2.11
   ATP + L-glutamate → ADP + L-Glutamate 5-phosphate  (cytosol)
   Genes: 760767.3.948.peg

10. Glutamate-5-semialdehyde dehydrogenase, reversible (G5SDr), EC 1.2.1.41
   L-Glutamate 5-phosphate + H+ + NADPH ⇌ L-Glutamate 5-semialdehyde + NADP+ + phosphate  (cytosol)
   Genes: 760767.3.949.peg

11. methylthioadenosine nucleosidase (MTAN), EC 3.2.2.16
   5-Methylthioadenosine + H2O → 5-Methylthio-D-ribose + Adenine  (cytosol)
   Genes: CN61_RS08255 and CN61_RS08255

12. ornithine transaminase (ORNTA), EC 2.6.1.13
   2-Oxoglutarate + Ornithine → L-Glutamate 5-semialdehyde + L-glutamate  (cytosol)

13. L-ProlineNADP+ 5-oxidoreductase (P5CRyr), EC 1.5.1.2
   NADP+ + L-proline ⇌ 1-Pyrroline-5-carboxylate + 2 H+ + NADPH  (cytosol)
   Genes: CN61_RS07975

14. L-ProlineNAD+ 5-Oxidoreductase (PRO1x), EC 1.5.1.2, 1.5.99.8
   NAD+ + L-proline → 1-Pyrroline-5-carboxylate + 2 H+ + NADH  (cytosol)
   Genes: CN61_RS07975